AGORA2 Salmonella enterica subsp enterica serovar Enteritidis str SE8a: CoA synthesis
Organism: Salmonella enterica subsp enterica serovar Enteritidis str SE8a
12 reactions and 12 genes.

1. ATP:Pantothenate 4-Phosphotransferase (r0578), EC 2.7.1.33
   ATP + pantetheine <=> ADP + H+ + Pantetheine 4-phosphate  (cytosol)
   Genes: 696870.3.616_7.peg

2. Phosphopantetheine Adenylyltransferase (Ec 2.7.7.3) (PTPAT)
   ATP + H+ + Pantetheine 4-phosphate => Dephospho-CoA + Diphosphate  (cytosol)
   Genes: 696870.3.4013_15.peg

3. Dephospho Coenzyme A Kinase (DPCOAK), EC 2.7.1.24
   ATP + Dephospho-CoA => ADP + CoA + H+  (cytosol)
   Genes: 696870.3.4310_12.peg

4. 2 dehydropantoate formaldehyde lyase 3 methyl 2 oxobutanoate forming (2DHPL)
   2-Dehydropantoate <=> 3-methyl-2-oxobutanoate + formaldehyde  (cytosol)
   Genes: SEE8A_RS40710

5. 3-methyl-2-oxobutanoate hydroxymethyltransferase (MOHMT), EC 2.1.2.11
   3-methyl-2-oxobutanoate + H2O + 5,10-Methylenetetrahydrofolate => 2-Dehydropantoate + 5,6,7,8-Tetrahydrofolate  (cytosol)
   Genes: 696870.3.4357.peg

6. 2-dehydropantoate 2-reductase (DPR), EC 1.1.1.169
   2-Dehydropantoate + H+ + NADPH => NADP+ + (R)-Pantoate  (cytosol)
   Genes: 696870.3.1328.peg or 696870.3.3147.peg

7. pantothenate synthase (PANTS), EC 6.3.2.1
   beta-alanine + ATP + (R)-Pantoate => AMP + H+ + (R)-Pantothenate + Diphosphate  (cytosol)
   Genes: 696870.3.4356.peg

8. Pantothenate Kinase (PNTK), EC 2.7.1.33
   ATP + (R)-Pantothenate => D-4-Phosphopantothenate + ADP + H+  (cytosol)
   Genes: 696870.3.616_7.peg

9. (R)-4-Phosphopantothenate:L-Cysteine Ligase Ec:6.3.2.5 (r0671)
   D-4-Phosphopantothenate + CTP + L-cysteine => N-((R)-4-Phosphopantothenoyl)-L-cysteine + CMP + H+ + Diphosphate  (cytosol)
   Genes: 696870.3.4018.peg or 696870.3.4019.peg

10. Phosphopantothenoylcysteine Decarboxylase (PPCDC), EC 4.1.1.36
   N-((R)-4-Phosphopantothenoyl)-L-cysteine + H+ => CO2 + Pantetheine 4-phosphate  (cytosol)
   Genes: 696870.3.4018.peg or 696870.3.4019.peg

11. acyl-carrier protein synthase (ACPS1), EC 2.7.8.7
   apoprotein + CoA => acyl carrier protein + H+ + adenosine 3,5-bismonophosphate(4-)  (cytosol)
   Genes: SEE8A_RS31130

12. [acyl-carrier-protein] phosphodiesterase (ACPpds), EC 3.1.4.14
   acyl carrier protein + H2O => apoprotein + H+ + Pantetheine 4-phosphate  (cytosol)
   Genes: SEE8A_RS31430